One subsystem of AGORA2 Lactobacillus rhamnosus LRHMDP3, a genome-scale metabolic model of Lactobacillus rhamnosus LRHMDP3, version 2.01: 11 reactions and 16 genes.
Reactions are grouped by the subsystem they have in other AGORA2 strains.

reaction | equation | compartment | EC | gene rule | PMID
Lysine biosynthesis AAA pathway 2/AcetylCoA to Lysine | N2-Acetyl-L-aminoadipyl-delta-phosphate + NADPH → N2-Acetyl-L-aminoadipate semialdehyde + NADP+ + phosphate | cytoplasm | - | WP_005710900.1 or LRHMDP3_RS10070 | -
N2-(D-1-carboxylethyl)-L-lysine:NADP+ oxidoreductase (L-lysine-forming) | H2O + Lysopine + NADP+ ⇌ H+ + L-lysine + NADPH + Pyruvate | cytoplasm | - | LRHMDP3_RS01960 or WP_005717054.1 | -
lysine decarboxylase | H+ + L-lysine → 1,5-Diaminopentane + CO2 | cytoplasm | 4.1.1.18 | EL173_RS05935 [WP_005711311.1] | -
4-hydroxy-tetrahydrodipicolinate synthase | L-Aspartate 4-semialdehyde + Pyruvate ⇌ 4-hydroxy-tetrahydrodipicolinate + H2O + H+ | cytoplasm | - | 1203259.4.2514.peg or 1203259.4.691.peg | -
4-hydroxy-tetrahydrodipicolinate reductase | 4-hydroxy-tetrahydrodipicolinate + H+ + NADH ⇌ H2O + NAD+ + 2,3,4,5-Tetrahydrodipicolinate | cytoplasm | - | 1203259.4.690.peg | -
L,L-diaminopimelate aminotransferase (irreversible) | L-glutamate + H2O + H+ + 2,3,4,5-Tetrahydrodipicolinate → LL-2,6-Diaminoheptanedioate + 2-Oxoglutarate | cytoplasm | - | 1203259.4.694.peg | -
diaminopimelate epimerase | LL-2,6-Diaminoheptanedioate ⇌ meso-2,6-Diaminoheptanedioate | cytoplasm | 5.1.1.7 | WP_005716371.1 or LRHMDP3_RS10075 | -
diaminopimelate decarboxylase | meso-2,6-Diaminoheptanedioate + H+ → CO2 + L-lysine | cytoplasm | 4.1.1.20 | 1203259.4.1755_21.peg or 1203259.4.2914_21.peg | -
Acetyl-L,L-diaminopimelate aminotransferase | 2-Oxoglutarate + N6-Acetyl-LL-2,6-diaminoheptanedioate ⇌ N Acetyl L 2 amino 6 oxopimelate + L-glutamate | cytoplasm | 2.6.1.- | 1203259.4.693.peg | -
dihydrodipicolinate synthase | L-Aspartate 4-semialdehyde + Pyruvate → 2,3-Dihydrodipicolinate + 2 H2O + H+ | cytoplasm | 4.3.3.7 | WP_005716786.1 | -
N-acetyl-L,L-diaminopimelate deacetylase irreversible | H2O + N6-Acetyl-LL-2,6-diaminoheptanedioate → LL-2,6-Diaminoheptanedioate + Acetate | cytoplasm | - | 1203259.4.698_17.peg | -

Subsystem: Lysine metabolism